One subsystem of Gut microbiome atlas model msp_0923, a genome-scale metabolic model of Veillonella seminalis (metagenomic species pangenome msp_0923): 10 reactions.
The model file names no subsystems; reactions are grouped by the subsystem or pathway that their identifiers have in BiGG, VMH, KEGG or MetaCyc, so a group may be only a fragment of its pathway.

reaction | equation | compartment | EC | gene rule | PMID
(S)-Malate:NADP+ oxidoreductase(oxaloacetate-decarboxylating) | NAD + L-Malate ⇌ NADH + CO2 + Pyruvate | cytosol | 1.1.1.38, 1.1.1.39, 1.1.1.40, 4.1.1.3 | - | -
ATP:pyruvate,water phosphotransferase | H2O + ATP + Pyruvate → Phosphate + AMP + Phosphoenolpyruvate + H+ | cytosol | 2.7.9.2 | - | -
NTP:pyruvate O2-phosphotransferase | Phosphoenolpyruvate + NDP → Pyruvate + NTP | cytosol | 2.7.1.40 | - | -
Pyruvate:oxygen 2-oxidoreductase (phosphorylating) | O2 + Phosphate + Pyruvate + 2 H+ → CO2 + H2O2 + Acetylphosphate | cytosol | 1.2.3.3 | - | -
Acetyl-CoA:formate C-acetyltransferase | CoA + Pyruvate → Acetyl-CoA + Formate | cytosol | 2.3.1.54 | - | -
(S)-Malate:NADP+ oxidoreductase(oxaloacetate-decarboxylating) | NADP + L-Malate ⇌ NADPH + CO2 + Pyruvate | cytosol | 1.1.1.38, 1.1.1.39, 1.1.1.40, 4.1.1.3 | - | -
(R)-Lactate:NAD+ oxidoreductase | NADH + Pyruvate + H+ → NAD + D-Lactate | cytosol | 1.1.1.28 | - | -
Oxaloacetate carboxy-lyase | Oxaloacetate + H+ → CO2 + Pyruvate | cytosol | 4.1.1.3 | - | -
S-(2-Hydroxyacyl)glutathione hydrolase | H2O + (R)-S-Lactoylglutathione → GSH + H+ + D-Lactate | cytosol | 3.1.2.6 | - | -
(R)-S-Lactoylglutathione methylglyoxal-lyase (isomerizing) | (R)-S-Lactoylglutathione → GSH + 2-Oxopropanal | cytosol | 4.4.1.5 | - | -

Subsystem: Pyruvate metabolism